One subsystem of Path2Models BMID000000142831, a genome-scale metabolic model of Providencia stuartii (strain MRSN 2154): 3 reactions and 1 gene.
The model assigns no subsystems; reactions are grouped by the KEGG pathway of their KEGG reaction, so a group may be only a fragment of its pathway. Arrows are two-way because the pipeline did not curate directions.

1. D-Arginine:2-oxoglutarate aminotransferase, EC 2.6.1.21
   D-argininium(1+) + a 2-oxocarboxylate ⇌ 5-guanidino-2-oxopentanoate + a D-amino acid  (intracellular)
   Genes: S70_01940

2. D-Ornithine:2-oxoglutarate aminotransferase, EC 2.6.1.21
   D-ornithinium(1+) + a 2-oxocarboxylate ⇌ 5-amino-2-oxopentanoic acid zwitterion + a D-amino acid  (intracellular)
   Genes: S70_01940

3. D-Ornithine:oxygen oxidoreductase (deaminating), EC 1.4.3.3
   NH4(+) + 5-amino-2-oxopentanoic acid zwitterion + hydrogen peroxide ⇌ D-ornithinium(1+) + H2O + dioxygen  (intracellular)
   Genes: S70_01940

Subsystem: D-Arginine and D-ornithine metabolism